Murein Recycling in an organism or community that the file does not name
Subsystem of SRR9206014.asm1 (Gibbons-Lab/2021_microbiome_course_data), a genome-scale metabolic model of an organism or community that the file does not name. It holds 35 reactions and 17 genes.
The model file names no subsystems; reactions are grouped by the subsystem or pathway that their identifiers have in BiGG, VMH, KEGG or MetaCyc, so a group may be only a fragment of its pathway.

reaction | equation | compartment | EC | gene rule | PMID
D-alanine-D-alanine dipeptidase | D-Alanyl-D-alanine + H2O => 2 D-Alanine | cytosol | 3.4.13.22 | k141_23_189 | -
L-alanyl-gamma-L-glutamate peptidase | L-alanine-L-glutamate + H2O => L-Alanine + L-Glutamate | cytosol | 3.4.13.18 | k141_48_181 or k141_51_42 | -
Murein D,D-endopeptidase (murein5px4p) (periplasm) | H2O + Two disacharide linked murein units, pentapeptide crosslinked tetrapeptide (A2pm->D-ala) (middle of chain) => Two linked disacharide pentapeptide and tetrapeptide murein units (uncrosslinked, middle of chain) | periplasm | - | k141_36_93 or k141_50_77 or k141_51_60 | -
Murein D,D-endopeptidase (murein4px4px4p) (periplasm) | H2O + Three disacharide linked murein units (tetrapeptide crosslinked tetrapeptide (A2pm->D-ala) & tetrapeptide corsslinked tetrapeptide (A2pm->D-ala)) (middle of chain) => Three disacharide linked murein units (tetrapeptide crosslinked tetrapeptide (A2pm->D-ala), one uncrosslinked tetrapaptide) (middle of chain) | periplasm | - | k141_36_93 or k141_50_77 or k141_51_60 | -
Murein lytic transglycosylase (murein4px4p4p) (periplasm) | Three disacharide linked murein units (tetrapeptide crosslinked tetrapeptide (A2pm->D-ala), one uncrosslinked tetrapaptide) (middle of chain) => N-Acetyl-D-glucosamine(anhydrous)N-Acetylmuramyl-tetrapeptide + Two disacharide linked murein units, tetrapeptide corsslinked tetrapeptide (A2pm->D-ala) (middle of chain) | periplasm | - | k141_26_250 or k141_48_135 or k141_51_57 | -
N-Acetyl-D-glucosamine(anhydrous)N-Acetylmuramyl-tetrapeptide amidase (periplasm) | N-Acetyl-D-glucosamine(anhydrous)N-Acetylmuramyl-tetrapeptide + H2O => L-alanine-D-glutamate-meso-2,6-diaminoheptanedioate-D-alanine + N-Acetyl-D-glucosamine(anhydrous)N-Acetylmuramic acid | periplasm | - | k141_43_23 | -
Tetrapeptide L,D-carboxypeptidase (periplasm) | L-alanine-D-glutamate-meso-2,6-diaminoheptanedioate-D-alanine + H2O => L-alanine-D-glutamate-meso-2,6-diaminoheptanedioate + D-Alanine | periplasm | - | k141_36_93 | -
Tripeptide (LalaDgluMdap) transport via ABC system (periplasm) | L-alanine-D-glutamate-meso-2,6-diaminoheptanedioate [periplasm] + ATP [cytosol] + H2O [cytosol] => L-alanine-D-glutamate-meso-2,6-diaminoheptanedioate [cytosol] + ADP [cytosol] + H+ [cytosol] + Phosphate [cytosol] | several | - | k141_42_288 | -
UDP-N-acetylmuramate:L-alanyl-gamma-D-glutamyl-meso-diaminopimelate ligase | L-alanine-D-glutamate-meso-2,6-diaminoheptanedioate + ATP + UDP-N-acetylmuramate => ADP + H+ + Phosphate + UDP-N-acetylmuramoyl-L-alanyl-D-gamma-glutamyl-meso-2,6-diaminopimelate | cytosol | - | k141_23_379 | -
Tetrapeptide (LalaDgluMdapDala) transport via ABC system (periplasm) | L-alanine-D-glutamate-meso-2,6-diaminoheptanedioate-D-alanine [periplasm] + ATP [cytosol] + H2O [cytosol] => L-alanine-D-glutamate-meso-2,6-diaminoheptanedioate-D-alanine [cytosol] + ADP [cytosol] + H+ [cytosol] + Phosphate [cytosol] | several | - | k141_42_288 | -
Tetrapeptide L,D-carboxypeptidase | L-alanine-D-glutamate-meso-2,6-diaminoheptanedioate-D-alanine + H2O => L-alanine-D-glutamate-meso-2,6-diaminoheptanedioate + D-Alanine | cytosol | - | k141_53_6 | -
UDP-N-acetylmuramate:L-alanyl-gamma-D-glutamyl-meso-diaminopimelate-D-alanine ligase | L-alanine-D-glutamate-meso-2,6-diaminoheptanedioate-D-alanine + ATP + UDP-N-acetylmuramate => ADP + H+ + Phosphate + UDP-N-acetylmuramoyl-L-alanyl-D-gamma-glutamyl-meso-2,6-diaminopimelate-D-alanine | cytosol | - | k141_23_379 | -
UDP-N-acetylmuramoyl-L-alanyl-D-gamma-glutamyl-meso-2,6-diaminopimelate-D-alanine L,D-carboxypeptidase | H2O + UDP-N-acetylmuramoyl-L-alanyl-D-gamma-glutamyl-meso-2,6-diaminopimelate-D-alanine => D-Alanine + UDP-N-acetylmuramoyl-L-alanyl-D-gamma-glutamyl-meso-2,6-diaminopimelate | cytosol | - | k141_53_6 | -
GlcNAc-anhMurNAc transport in via proton symport (periplasm) | N-Acetyl-D-glucosamine(anhydrous)N-Acetylmuramic acid [periplasm] + H+ [periplasm] => N-Acetyl-D-glucosamine(anhydrous)N-Acetylmuramic acid [cytosol] + H+ [cytosol] | several | - | k141_23_245 | -
N-Acetyl-D-glucosamine(anhydrous)N-Acetylmuramyl beta -1,4-N-acetylglucosaminidase | N-Acetyl-D-glucosamine(anhydrous)N-Acetylmuramic acid + H2O => N-Acetyl-D-glucosamine + 1,6-anhydrous-N-Acetylmuramate | cytosol | - | k141_23_129 | -
N-acetylglucosamine kinase | N-Acetyl-D-glucosamine + ATP => N-Acetyl-D-glucosamine 6-phosphate + ADP + H+ | cytosol | 2.7.1.59 | - | -
1,6-anhydrous-N-Acetylmuramate kinase | 1,6-anhydrous-N-Acetylmuramate + ATP + H2O => N-acetylmuramate 6-phosphate + ADP + H+ | cytosol | - | - | -
N-Acetyl-D-glucosamine(anhydrous)N-Acetylmuramyl-tetrapeptide L,D-carboxypeptidase (periplasmic) | N-Acetyl-D-glucosamine(anhydrous)N-Acetylmuramyl-tetrapeptide + H2O => D-Alanine + N-Acetyl-D-glucosamine(anhydrous)N-Acetylmuramyl-tripeptide | periplasm | - | k141_36_93 | -
N-Acetyl-D-glucosamine(anhydrous)N-Acetylmuramyl-tripeptide amidase (periplasm) | N-Acetyl-D-glucosamine(anhydrous)N-Acetylmuramyl-tripeptide + H2O => L-alanine-D-glutamate-meso-2,6-diaminoheptanedioate + N-Acetyl-D-glucosamine(anhydrous)N-Acetylmuramic acid | periplasm | - | k141_43_23 | -
GlcNAc-anhMurNAc tripeptide transport in via proton symport (periplasm) | N-Acetyl-D-glucosamine(anhydrous)N-Acetylmuramyl-tripeptide [periplasm] + H+ [periplasm] => N-Acetyl-D-glucosamine(anhydrous)N-Acetylmuramyl-tripeptide [cytosol] + H+ [cytosol] | several | - | k141_23_245 | -
N-Acetyl-D-glucosamine(anhydrous)N-Acetylmuramyl-tripeptide amidase | N-Acetyl-D-glucosamine(anhydrous)N-Acetylmuramyl-tripeptide + H2O => L-alanine-D-glutamate-meso-2,6-diaminoheptanedioate + N-Acetyl-D-glucosamine(anhydrous)N-Acetylmuramic acid | cytosol | - | k141_43_23 | -
N-Acetyl-D-glucosamine(anhydrous)N-Acetylmuramyl-tripeptide beta -1,4-N-acetylglucosaminidase | N-Acetyl-D-glucosamine(anhydrous)N-Acetylmuramyl-tripeptide + H2O => N-Acetyl-D-glucosamine + 1,6-anhydrous-N-Acetylmuramyl-tripeptide | cytosol | - | k141_23_129 | -
Anhydrous-N-Acetylmuramyl-tripeptide amidase | 1,6-anhydrous-N-Acetylmuramyl-tripeptide + H2O => L-alanine-D-glutamate-meso-2,6-diaminoheptanedioate + 1,6-anhydrous-N-Acetylmuramate | cytosol | - | k141_43_23 | -
GlcNAc-anhMurNAc tetrapeptide transport in via proton symport (periplasm) | N-Acetyl-D-glucosamine(anhydrous)N-Acetylmuramyl-tetrapeptide [periplasm] + H+ [periplasm] => N-Acetyl-D-glucosamine(anhydrous)N-Acetylmuramyl-tetrapeptide [cytosol] + H+ [cytosol] | several | - | k141_23_245 | -
N-Acetyl-D-glucosamine(anhydrous)N-Acetylmuramyl-tetrapeptide amidase | N-Acetyl-D-glucosamine(anhydrous)N-Acetylmuramyl-tetrapeptide + H2O => L-alanine-D-glutamate-meso-2,6-diaminoheptanedioate-D-alanine + N-Acetyl-D-glucosamine(anhydrous)N-Acetylmuramic acid | cytosol | - | k141_43_23 | -
N-Acetyl-D-glucosamine(anhydrous)N-Acetylmuramyl-tetrapeptide L,D-carboxypeptidase | N-Acetyl-D-glucosamine(anhydrous)N-Acetylmuramyl-tetrapeptide + H2O => D-Alanine + N-Acetyl-D-glucosamine(anhydrous)N-Acetylmuramyl-tripeptide | cytosol | - | k141_53_6 | -
N-Acetyl-D-glucosamine(anhydrous)N-Acetylmuramyl-tetrapeptide beta -1,4-N-acetylglucosaminidase | N-Acetyl-D-glucosamine(anhydrous)N-Acetylmuramyl-tetrapeptide + H2O => N-Acetyl-D-glucosamine + 1,6-anhydrous-N-Acetylmuramyl-tetrapeptide | cytosol | - | k141_23_129 | -
Anhydrous-N-Acetylmuramyl-tetrapeptide amidase | 1,6-anhydrous-N-Acetylmuramyl-tetrapeptide + H2O => L-alanine-D-glutamate-meso-2,6-diaminoheptanedioate-D-alanine + 1,6-anhydrous-N-Acetylmuramate | cytosol | - | k141_43_23 | -
Anhydrous-N-Acetylmuramyl-tetrapeptide L,D-carboxypeptidase | 1,6-anhydrous-N-Acetylmuramyl-tetrapeptide + H2O => D-Alanine + 1,6-anhydrous-N-Acetylmuramyl-tripeptide | cytosol | - | k141_53_6 | -
Murein D,D-endopeptidase (murein4px4p) (periplasm) | H2O + Two disacharide linked murein units, tetrapeptide corsslinked tetrapeptide (A2pm->D-ala) (middle of chain) => Two linked disacharide tetrapeptide murein units (uncrosslinked, middle of chain) | periplasm | - | k141_36_93 or k141_50_77 or k141_51_60 | -
Murein lytic transglycosylase (murein4p4p) (periplasm) | Two linked disacharide tetrapeptide murein units (uncrosslinked, middle of chain) => 2 N-Acetyl-D-glucosamine(anhydrous)N-Acetylmuramyl-tetrapeptide | periplasm | - | k141_26_250 or k141_48_135 or k141_51_57 | -
Murein L,D-endopeptidase (murein3px3p) (periplasm) | H2O + Two disacharide linked murein units, tripeptide crosslinked tripeptide (A2pm->A2pm) (middle of chain) => Two linked disacharide tripeptide murein units (uncrosslinked, middle of chain) | periplasm | - | k141_14_21 or k141_26_343 or k141_51_60 | -
Murein lytic transglycosylase (murein3p3p) (periplasm) | Two linked disacharide tripeptide murein units (uncrosslinked, middle of chain) => 2 N-Acetyl-D-glucosamine(anhydrous)N-Acetylmuramyl-tripeptide | periplasm | - | k141_26_250 or k141_48_135 or k141_51_57 | -
Murein L,D-endopeptidase (murein5px3p) (periplasm) | H2O + Two disacharide linked murein units, pentapeptide corsslinked tripeptide (A2pm->A2pm) (middle of chain) => Two linked disacharide pentapeptide and tripeptide murein units (uncrosslinked, middle of chain) | periplasm | - | k141_14_21 or k141_26_343 or k141_51_60 | -
Murein lytic transglycosylase (murein4p3p) (periplasm) | Two linked disacharide tetrapeptide and tripeptide murein units (uncrosslinked, middle of chain) => N-Acetyl-D-glucosamine(anhydrous)N-Acetylmuramyl-tripeptide + N-Acetyl-D-glucosamine(anhydrous)N-Acetylmuramyl-tetrapeptide | periplasm | - | k141_26_250 or k141_48_135 or k141_51_57 | -

Genes: k141_42_288, k141_53_6, k141_36_93, k141_43_23, k141_23_129, k141_23_245, k141_23_189, k141_48_181, k141_51_42, k141_50_77, k141_51_60, k141_14_21, k141_26_343, k141_26_250, k141_48_135, k141_51_57, k141_23_379